AGORA2 Clostridioides difficile M68: Xylene degradation
Organism: Clostridioides difficile M68
3 reactions and 2 genes.

1. 2-Hydroxy-3-carboxy-6-oxo-7-methylocta-2,4-dienoate carboxy-lyase
   2-Hydroxy-3-carboxy-6-oxo-7-methylocta-2,4-dienoate + H+ ⇌ 2-Hydroxy-6-oxo-7-methylocta-2,4-dienoate + CO2  (cytosol)
   Genes: WP_003431030.1

2. 2-Hydroxy-6-oxo-7-methylocta-2,4-dienoate acylhydrolase
   2-Hydroxy-6-oxo-7-methylocta-2,4-dienoate + H2O ⇌ H+ + Isobutyrate, 2-Methylpropanoate + 2-Oxopent-4-enoate  (cytosol)
   Genes: CDM68_RS17705

3. 2-hydroxymuconic semi-aldehyde (m-xylene)
   Acetate + H+ + 2-Oxopent-4-enoate ⇌ 2-Hydroxy-6-oxo-hept-2,4-dienoate + H2O  (cytosol)
   Genes: CDM68_RS17705